A KEGG organism pathway
Organism: Macrococcus animalis (Prokaryotes > Bacteria > Bacilli > Macrococcus)
Genes are placed on KEGG's reference pathway by orthology. The organism may not use every step.
Only part of this genome's gene assignments is listed here. (part 2 of 2)

Further reactions
* Uroporphyrinogen III <=> Precorrin 2. 2 S-Adenosyl-L-methionine + Uroporphyrinogen III <=> 2 S-Adenosyl-L-homocysteine + Precorrin 2 (R03194, EC 2.1.1.107). Catalysed by uroporphyrinogen III methyltransferase / synthase: cobA.
* L-Methionine <=> S-Adenosyl-L-methionine. Orthophosphate + Diphosphate + S-Adenosyl-L-methionine <=> ATP + L-Methionine + H2O (R00177, EC 2.5.1.6). Catalysed by S-adenosylmethionine synthetase: metK (ACMGE9_09715).
* Amylose <=> Starch (R02110, EC 2.4.1.18). Catalysed by 1,4-alpha-glucan branching enzyme: glgB (ACMGE9_01220).
* Chorismate <=> Prephenate (R01715, EC 5.4.99.5). Catalysed by chorismate mutase: ACMGE9_11105.
* trans,trans-Farnesyl diphosphate <=> all-trans-Hexaprenyl diphosphate. trans,trans-Farnesyl diphosphate + 3 Isopentenyl diphosphate <=> all-trans-Hexaprenyl diphosphate + 3 Diphosphate (R09245, EC 2.5.1.83). Catalysed by hexaprenyl diphosphate synthase small subunit: ACMGE9_12155.
* Acetyl-CoA <=> Malonyl-CoA. ATP + Acetyl-CoA + HCO3- <=> ADP + Orthophosphate + Malonyl-CoA (R00742, EC 6.4.1.2). Catalysed by acetyl-CoA carboxylase, biotin carboxylase subunit: accC (ACMGE9_09770), accC (ACMGE9_11760); acetyl-CoA carboxylase carboxyl transferase subunit beta: accD (ACMGE9_10555); acetyl-CoA carboxylase biotin carboxyl carrier protein: accB (ACMGE9_11755).
* Acetaldehyde <=> Acetate. Acetaldehyde + NAD+ + H2O <=> Acetate + NADH + H+ (R00710, EC 1.2.1.3). Catalysed by aldehyde dehydrogenase (NAD+): ACMGE9_03450.
* Acetate <=> Acetyl-CoA. ATP + Acetate + CoA <=> AMP + Diphosphate + Acetyl-CoA (R00235, EC 6.2.1.1). Catalysed by acetyl-CoA synthetase: acsA (ACMGE9_10350).
* Malonyl-CoA <=> Dodecanoyl-[acyl-carrier protein]. Malonyl-CoA + Acetyl-CoA <=> Dodecanoyl-[acyl-carrier protein] (R11671). Catalysed by enoyl-[acyl-carrier protein] reductase I: fabI (ACMGE9_02015).
* Oxaloacetate <=> Phosphoenolpyruvate. ATP + Oxaloacetate <=> ADP + Phosphoenolpyruvate + CO2 (R00341, EC 4.1.1.49). Catalysed by phosphoenolpyruvate carboxykinase (ATP): pckA (ACMGE9_09710).
* Heptaprenylglycerol <=> Diacetylheptaprenylglycerol. Heptaprenylglycerol + 2 Acetyl-CoA <=> Diacetylheptaprenylglycerol + 2 CoA (R12701, EC 2.3.1.-). Catalysed by heptaprenylglycerol acetyltransferase: ACMGE9_02750.
* Pyruvate <=> Phosphoenolpyruvate. ATP + Pyruvate <=> ADP + Phosphoenolpyruvate (R00200, EC 2.7.1.40). Catalysed by pyruvate kinase: pyk (ACMGE9_10570).
* Pyruvate <=> Acetyl-CoA. Pyruvate + CoA + NAD+ <=> Acetyl-CoA + CO2 + NADH + H+ (R00209, EC 1.2.1.104). Catalysed by pyruvate dehydrogenase E1 component subunit alpha: pdhA (ACMGE9_01590); pyruvate dehydrogenase E1 component subunit beta: ACMGE9_01585; dihydrolipoyl dehydrogenase: lpdA; pyruvate dehydrogenase E2 component (dihydrolipoyllysine-residue acetyltransferase): ACMGE9_04435.
* Pyruvate <=> Acetyl-CoA. 2 Reduced ferredoxin + Acetyl-CoA + CO2 + 2 H+ <=> 2 Oxidized ferredoxin + Pyruvate + CoA (R01196, EC 1.2.7.11). Catalysed by 2-oxoglutarate/2-oxoacid ferredoxin oxidoreductase subunit beta: ACMGE9_00420.
* Dimethylallyl diphosphate <=> tRNA containing 6-isopentenyladenosine. Dimethylallyl diphosphate + tRNA adenine <=> Diphosphate + tRNA containing 6-isopentenyladenosine (R01122, EC 2.5.1.75). Catalysed by tRNA dimethylallyltransferase: miaA (ACMGE9_00305).
* (S)-2-Acetolactate <=> (R)-Acetoin. (S)-2-Acetolactate <=> (R)-Acetoin + CO2 (R02948, EC 4.1.1.5). Catalysed by acetolactate decarboxylase: budA (ACMGE9_06590).
* 2-Oxoglutarate <=> Succinyl-CoA. 2 Reduced ferredoxin + Succinyl-CoA + CO2 + 2 H+ <=> 2 Oxidized ferredoxin + 2-Oxoglutarate + CoA (R01197, EC 1.2.7.11, 1.2.7.3). Catalysed by 2-oxoglutarate/2-oxoacid ferredoxin oxidoreductase subunit beta: ACMGE9_00420.
* 2-Oxoglutarate <=> Succinyl-CoA. 2-Oxoglutarate + CoA + NAD+ <=> Succinyl-CoA + CO2 + NADH + H+ (R08549, EC 1.2.1.105). Catalysed by dihydrolipoyl dehydrogenase: lpdA; 2-oxoglutarate dehydrogenase E2 component (dihydrolipoamide succinyltransferase): odhB (ACMGE9_12735).
* Uroporphyrinogen I <=> Coproporphyrinogen I. Uroporphyrinogen I <=> Coproporphyrinogen I + 4 CO2 (R04972, EC 4.1.1.37). Catalysed by uroporphyrinogen decarboxylase: hemE.
* Coproporphyrinogen III <=> Coproporphyrin III. Coproporphyrinogen III + 3 Oxygen <=> Coproporphyrin III + 3 Hydrogen peroxide (R04178, EC 1.3.3.15). Catalysed by protoporphyrinogen/coproporphyrinogen III oxidase: hemY.
* Heme <=> Heme O. Heme + H2O + trans,trans-Farnesyl diphosphate <=> Heme O + Diphosphate (R07411, EC 2.5.1.141). Catalysed by heme o synthase: cyoE (ACMGE9_01480).
* 3-Phospho-D-glycerate <=> 3-Phosphonooxypyruvate. 3-Phospho-D-glycerate + NAD+ <=> 3-Phosphonooxypyruvate + NADH + H+ (R01513, EC 1.1.1.95). Catalysed by D-3-phosphoglycerate dehydrogenase / 2-oxoglutarate reductase: serA (ACMGE9_10420).
* L-Cystathionine <=> L-Cysteine. L-Cystathionine + H2O <=> L-Cysteine + Ammonia + 2-Oxobutanoate (R01001, EC 4.4.1.1). Catalysed by cystathionine gamma-lyase / homocysteine desulfhydrase: ACMGE9_07895.
* 2-Oxo-5-methylthiopentanoic acid <=> Homomethionine. 2-Oxo-5-methylthiopentanoic acid + L-Amino acid <=> Homomethionine + 2-Oxo acid (R08622, EC 2.6.1.-). Catalysed by branched-chain amino acid aminotransferase: ACMGE9_07325.
* L-Homocysteine <=> L-Methionine. S-Methyl-L-methionine + L-Homocysteine <=> 2 L-Methionine (R11063, EC 2.1.1.10). Catalysed by homocysteine S-methyltransferase: mmuM (ACMGE9_03940).
* 2-Phospho-D-glycerate <=> Phosphoenolpyruvate. 2-Phospho-D-glycerate <=> Phosphoenolpyruvate + H2O (R00658, EC 4.2.1.11). Catalysed by enolase 1/2/3: eno (ACMGE9_02675).
* 2-Phospho-D-glycerate <=> 3-Phospho-D-glycerate (R01518, EC 5.4.2.12). Catalysed by 2,3-bisphosphoglycerate-independent phosphoglycerate mutase: gpmI (ACMGE9_02680).
* Ammonia <=> L-Glutamine. L-Glutamine + H2O <=> L-Glutamate + Ammonia (R00256, EC 3.5.1.2, 6.3.5.5). Catalysed by carbamoyl-phosphate synthase large subunit: carB; carbamoyl-phosphate synthase small subunit: carA; phosphoribosylformylglycinamidine synthase subunit PurQ / glutaminase: purQ (ACMGE9_01715).
* L-Proline <=> (S)-1-Pyrroline-5-carboxylate. L-Proline + NAD+ <=> (S)-1-Pyrroline-5-carboxylate + NADH + H+ (R01248, EC 1.5.1.2). Catalysed by pyrroline-5-carboxylate reductase: proC (ACMGE9_05415), proC (ACMGE9_12000).
* L-Proline <=> (S)-1-Pyrroline-5-carboxylate. L-Proline + NADP+ <=> (S)-1-Pyrroline-5-carboxylate + NADPH + H+ (R01251, EC 1.5.1.2). Catalysed by pyrroline-5-carboxylate reductase: proC.
* ATP + Glycerol <=> ADP + sn-Glycerol 3-phosphate (R00847, EC 2.7.1.30). Catalysed by glycerol kinase: glpK (ACMGE9_00320).
* Links D-Glyceraldehyde and D-Glycerate. D-Glyceraldehyde + NAD+ + H2O <=> D-Glycerate + NADH + H+ (R01752, EC 1.2.1.3). Catalysed by aldehyde dehydrogenase (NAD+): ACMGE9_03450.
* Phosphatidate <=> 1-Acyl-sn-glycerol 3-phosphate. Phosphatidate + CoA <=> 1-Acyl-sn-glycerol 3-phosphate + Acyl-CoA (R02241, EC 2.3.1.51). Catalysed by 1-acyl-sn-glycerol-3-phosphate acyltransferase: ACMGE9_10385.
* ADP <=> ATP. ATP + NDP <=> ADP + Nucleoside triphosphate (R00331, EC 2.7.4.6). Catalysed by nucleoside-diphosphate kinase: ndk (ACMGE9_12170).
* S-Adenosylmethioninamine + Putrescine <=> Spermidine. S-Adenosylmethioninamine + Putrescine <=> 5'-Methylthioadenosine + Spermidine (R01920, EC 2.5.1.16). Catalysed by spermidine synthase: speE (ACMGE9_08670).
* 2-Polyprenyl-6-methoxy-1,4-benzoquinone <=> 2-Polyprenyl-3-methyl-6-methoxy-1,4-benzoquinone. 2-Polyprenyl-6-methoxy-1,4-benzoquinone + S-Adenosyl-L-methionine <=> 2-Polyprenyl-3-methyl-6-methoxy-1,4-benzoquinone + S-Adenosyl-L-homocysteine (R08774). Catalysed by demethylmenaquinone methyltransferase / 2-methoxy-6-polyprenyl-1,4-benzoquinol methylase: ACMGE9_12160.
* D-Fructose 6-phosphate <=> D-Fructose 1,6-bisphosphate. ATP + D-Fructose 6-phosphate <=> ADP + D-Fructose 1,6-bisphosphate (R00756, EC 2.7.1.11). Catalysed by 6-phosphofructokinase 1: pfkA (ACMGE9_10565).
* D-Fructose 1,6-bisphosphate <=> Glycerone phosphate + D-Glyceraldehyde 3-phosphate (R01068, EC 4.1.2.13). Catalysed by fructose-bisphosphate aldolase, class II: fdaB (ACMGE9_07975).
* D-Glyceraldehyde 3-phosphate <=> Glycerone phosphate (R01015, EC 5.3.1.1). Catalysed by triosephosphate isomerase (TIM): tpiA (ACMGE9_02685).
* D-Glyceraldehyde 3-phosphate <=> 3-Phospho-D-glyceroyl phosphate. D-Glyceraldehyde 3-phosphate + Orthophosphate + NAD+ <=> 3-Phospho-D-glyceroyl phosphate + NADH + H+ (R01061, EC 1.2.1.12). Catalysed by glyceraldehyde 3-phosphate dehydrogenase (phosphorylating): gap (ACMGE9_02695).
* D-Glyceraldehyde 3-phosphate + D-Fructose 6-phosphate <=> D-Erythrose 4-phosphate + D-Xylulose 5-phosphate. D-Fructose 6-phosphate + D-Glyceraldehyde 3-phosphate <=> D-Erythrose 4-phosphate + D-Xylulose 5-phosphate (R01067, EC 2.2.1.1). Catalysed by transketolase: tkt (ACMGE9_00115).
* D-Glyceraldehyde 3-phosphate + Sedoheptulose 7-phosphate <=> D-Xylulose 5-phosphate + D-Ribose 5-phosphate. Sedoheptulose 7-phosphate + D-Glyceraldehyde 3-phosphate <=> D-Ribose 5-phosphate + D-Xylulose 5-phosphate (R01641, EC 2.2.1.1). Catalysed by transketolase: tkt.
* D-Ribose 5-phosphate <=> D-Ribulose 5-phosphate (R01056, EC 5.3.1.6). Catalysed by ribose 5-phosphate isomerase B: rpiB (ACMGE9_08030), rpiB (ACMGE9_09865).
* D-Fructose 6-phosphate <=> D-Fructose 1,6-bisphosphate. D-Fructose 1,6-bisphosphate + H2O <=> D-Fructose 6-phosphate + Orthophosphate (R00762, EC 3.1.3.11). Catalysed by fructose-1,6-bisphosphatase II: glpX (ACMGE9_07990).
* 2-Oxoadipate <=> Glutaryl-CoA. 2-Oxoadipate + CoA + NAD+ <=> Glutaryl-CoA + CO2 + NADH + H+ (R01933, EC 1.2.1.-). Catalysed by dihydrolipoyl dehydrogenase: lpdA; 2-oxoglutarate dehydrogenase E2 component (dihydrolipoamide succinyltransferase): odhB.
* S-Adenosyl-L-methionine <=> S-Adenosylmethioninamine. S-Adenosyl-L-methionine + H+ <=> S-Adenosylmethioninamine + CO2 (R00178, EC 4.1.1.50). Catalysed by S-adenosylmethionine decarboxylase: speD (ACMGE9_08675).
* 2,3,4,5-Tetrahydrodipicolinate <=> N-Acetyl-L-2-amino-6-oxopimelate. 2,3,4,5-Tetrahydrodipicolinate + Acetyl-CoA + H2O <=> N-Acetyl-L-2-amino-6-oxopimelate + CoA (R04364, EC 2.3.1.89). Catalysed by tetrahydrodipicolinate N-acetyltransferase: dapD (ACMGE9_12805).
* L-Arginine <=> Urea + L-Ornithine. L-Arginine + H2O <=> L-Ornithine + Urea (R00551, EC 3.5.3.1). Catalysed by arginase: rocF (ACMGE9_04185).
* L-Arginine <=> L-Citrulline. L-Arginine + H2O <=> L-Citrulline + Ammonia (R00552, EC 3.5.3.6). Catalysed by arginine deiminase: arcA (ACMGE9_11705).
* Agmatine <=> Putrescine. Agmatine + H2O <=> Putrescine + Urea (R01157, EC 3.5.3.11). Catalysed by agmatinase: speB (ACMGE9_08665).
* Isocitrate <=> Oxalosuccinate. Isocitrate + NADP+ <=> Oxalosuccinate + NADPH + H+ (R01899, EC 1.1.1.42). Catalysed by isocitrate dehydrogenase: icd (ACMGE9_10585).
* Oxalosuccinate <=> 2-Oxoglutarate. Oxalosuccinate <=> 2-Oxoglutarate + CO2 (R00268, EC 1.1.1.42). Catalysed by isocitrate dehydrogenase: icd.
* (S)-Malate <=> Fumarate. (S)-Malate <=> Fumarate + H2O (R01082, EC 4.2.1.2). Catalysed by fumarate hydratase, class II: fumC (ACMGE9_09405).
* beta-D-Glucose 6-phosphate <=> D-Glucono-1,5-lactone 6-phosphate. beta-D-Glucose 6-phosphate + NADP+ <=> D-Glucono-1,5-lactone 6-phosphate + NADPH + H+ (R02736, EC 1.1.1.363, 1.1.1.49). Catalysed by glucose-6-phosphate 1-dehydrogenase: zwf (ACMGE9_11990).
* 6-Phospho-D-gluconate <=> D-Ribulose 5-phosphate. 6-Phospho-D-gluconate + NADP+ <=> D-Ribulose 5-phosphate + CO2 + NADPH + H+ (R01528, EC 1.1.1.44). Catalysed by 6-phosphogluconate dehydrogenase: gndA (ACMGE9_11975).
* 6-Phospho-D-gluconate <=> D-Ribulose 5-phosphate. 6-Phospho-D-gluconate + NAD+ <=> D-Ribulose 5-phosphate + CO2 + NADH + H+ (R10221, EC 1.1.1.343). Catalysed by 6-phosphogluconate dehydrogenase: gndA.
* beta-D-Glucose 6-phosphate <=> D-Glucono-1,5-lactone 6-phosphate. beta-D-Glucose 6-phosphate + NAD+ <=> D-Glucono-1,5-lactone 6-phosphate + NADH + H+ (R10907, EC 1.1.1.363). Catalysed by glucose-6-phosphate 1-dehydrogenase: zwf.
* D-Gluconic acid <=> 6-Phospho-D-gluconate. ATP + D-Gluconic acid <=> ADP + 6-Phospho-D-gluconate (R01737, EC 2.7.1.12). Catalysed by gluconokinase: gntK (ACMGE9_03345).
* Starch <=> D-Glucose 1-phosphate. Starch + Orthophosphate <=> Amylose + D-Glucose 1-phosphate (R02111, EC 2.4.1.1). Catalysed by pullulanase: pulA (ACMGE9_01225).
* Succinate <=> Succinyl-CoA. ATP + Succinate + CoA <=> ADP + Orthophosphate + Succinyl-CoA (R00405, EC 6.2.1.5). Catalysed by succinyl-CoA synthetase alpha subunit: sucD (ACMGE9_00660); succinyl-CoA synthetase beta subunit: sucC (ACMGE9_00665).
* Succinate <=> Fumarate. Quinone + Succinate <=> Hydroquinone + Fumarate (R02164, EC 1.3.5.1). Catalysed by succinate dehydrogenase flavoprotein subunit: sdhA (ACMGE9_10910); succinate dehydrogenase iron-sulfur subunit: sdhB (ACMGE9_10915).
* Fe-coproporphyrin III <=> Coproporphyrin III. Fe-coproporphyrin III + 2 H+ <=> Coproporphyrin III + Fe2+ (R11329, EC 4.99.1.9). Catalysed by protoporphyrin/coproporphyrin ferrochelatase: hemH.
* Aminofructose 6-phosphate <=> Iminoerythrose 4-phosphate. Aminofructose 6-phosphate + D-Ribose 5-phosphate <=> Iminoerythrose 4-phosphate + Sedoheptulose 7-phosphate (R06590, EC 2.2.1.1). Catalysed by transketolase: tkt.
* IMP <=> 1-(5'-Phosphoribosyl)-5-formamido-4-imidazolecarboxamide. IMP + H2O <=> 1-(5'-Phosphoribosyl)-5-formamido-4-imidazolecarboxamide (R01127, EC 3.5.4.10). Catalysed by phosphoribosylaminoimidazolecarboxamide formyltransferase / IMP cyclohydrolase: purH (ACMGE9_01690).
* Xanthosine 5'-phosphate <=> Xanthine. Xanthosine 5'-phosphate + Diphosphate <=> Xanthine + 5-Phospho-alpha-D-ribose 1-diphosphate (R02142, EC 2.4.2.22, 2.4.2.8). Catalysed by hypoxanthine phosphoribosyltransferase: hpt (ACMGE9_07010); xanthine phosphoribosyltransferase: xpt (ACMGE9_06750).
* Xanthosine <=> Xanthine. Xanthosine + Orthophosphate <=> Xanthine + alpha-D-Ribose 1-phosphate (R02297, EC 2.4.2.1). Catalysed by purine-nucleoside phosphorylase: deoD (ACMGE9_05710).
* Ethanol <=> Acetaldehyde. Ethanol + NAD+ <=> Acetaldehyde + NADH + H+ (R00754, EC 1.1.1.1). Catalysed by acetaldehyde dehydrogenase / alcohol dehydrogenase: adhE (ACMGE9_06220); alcohol dehydrogenase, propanol-preferring: adhP (ACMGE9_03460).
* 5-Phosphoribosylamine <=> 5-Phospho-alpha-D-ribose 1-diphosphate. 5-Phosphoribosylamine + Diphosphate + L-Glutamate <=> L-Glutamine + 5-Phospho-alpha-D-ribose 1-diphosphate + H2O (R01072, EC 2.4.2.14). Catalysed by amidophosphoribosyltransferase: purF (ACMGE9_01705).
* L-Leucine <=> 4-Methyl-2-oxopentanoate. L-Leucine + 2-Oxoglutarate <=> 4-Methyl-2-oxopentanoate + L-Glutamate (R01090, EC 2.6.1.42). Catalysed by branched-chain amino acid aminotransferase: ACMGE9_07325.
* Apo-[acyl-carrier protein] <=> Acyl-carrier protein. CoA + Apo-[acyl-carrier protein] <=> Adenosine 3',5'-bisphosphate + Acyl-carrier protein (R01625, EC 2.7.8.7). Catalysed by holo-[acyl-carrier protein] synthase: acpS (ACMGE9_08215).
* 5-Phosphoribosylamine <=> 5'-Phosphoribosylglycinamide. ATP + 5-Phosphoribosylamine + Glycine <=> ADP + Orthophosphate + 5'-Phosphoribosylglycinamide (R04144, EC 6.3.4.13). Catalysed by phosphoribosylamine---glycine ligase: purD (ACMGE9_01685).
* 5'-Phosphoribosylglycinamide <=> 5'-Phosphoribosyl-N-formylglycinamide. 10-Formyltetrahydrofolate + 5'-Phosphoribosylglycinamide <=> Tetrahydrofolate + 5'-Phosphoribosyl-N-formylglycinamide (R04325, EC 2.1.2.2). Catalysed by phosphoribosylglycinamide formyltransferase 1: purN (ACMGE9_01695).
* 5'-Phosphoribosyl-N-formylglycinamide <=> 2-(Formamido)-N1-(5'-phosphoribosyl)acetamidine. ATP + 5'-Phosphoribosyl-N-formylglycinamide + L-Glutamine + H2O <=> ADP + Orthophosphate + 2-(Formamido)-N1-(5'-phosphoribosyl)acetamidine + L-Glutamate (R04463, EC 6.3.5.3). Catalysed by phosphoribosylformylglycinamidine synthase subunit PurS: purS (ACMGE9_01720); phosphoribosylformylglycinamidine synthase subunit PurQ / glutaminase: purQ; phosphoribosylformylglycinamidine synthase subunit PurL: purL (ACMGE9_01710).
* 2-(Formamido)-N1-(5'-phosphoribosyl)acetamidine <=> Aminoimidazole ribotide. ATP + 2-(Formamido)-N1-(5'-phosphoribosyl)acetamidine <=> ADP + Orthophosphate + Aminoimidazole ribotide (R04208, EC 6.3.3.1). Catalysed by phosphoribosylformylglycinamidine cyclo-ligase: purM (ACMGE9_01700).
* Aminoimidazole ribotide <=> 5-Carboxyamino-1-(5-phospho-D-ribosyl)imidazole. ATP + Aminoimidazole ribotide + HCO3- <=> ADP + Orthophosphate + 5-Carboxyamino-1-(5-phospho-D-ribosyl)imidazole (R07404, EC 6.3.4.18). Catalysed by 5-(carboxyamino)imidazole ribonucleotide synthase: purK (ACMGE9_01730).
* 1-(5'-Phosphoribosyl)-5-amino-4-(N-succinocarboxamide)-imidazole <=> 1-(5'-Phosphoribosyl)-5-amino-4-imidazolecarboxamide. 1-(5'-Phosphoribosyl)-5-amino-4-(N-succinocarboxamide)-imidazole <=> Fumarate + 1-(5'-Phosphoribosyl)-5-amino-4-imidazolecarboxamide (R04559, EC 4.3.2.2). Catalysed by adenylosuccinate lyase: purB (ACMGE9_08805).
* 1-(5'-Phosphoribosyl)-5-amino-4-imidazolecarboxamide <=> 1-(5'-Phosphoribosyl)-5-formamido-4-imidazolecarboxamide. 10-Formyltetrahydrofolate + 1-(5'-Phosphoribosyl)-5-amino-4-imidazolecarboxamide <=> Tetrahydrofolate + 1-(5'-Phosphoribosyl)-5-formamido-4-imidazolecarboxamide (R04560, EC 2.1.2.3). Catalysed by phosphoribosylaminoimidazolecarboxamide formyltransferase / IMP cyclohydrolase: purH.
* 2-Octaprenyl-6-methoxy-1,4-benzoquinone <=> 2-Octaprenyl-3-methyl-6-methoxy-1,4-benzoquinone. 2-Octaprenyl-6-methoxy-1,4-benzoquinone + S-Adenosyl-L-methionine <=> 2-Octaprenyl-3-methyl-6-methoxy-1,4-benzoquinone + S-Adenosyl-L-homocysteine (R04990). Catalysed by demethylmenaquinone methyltransferase / 2-methoxy-6-polyprenyl-1,4-benzoquinol methylase: ACMGE9_12160.
* Links Sinigrin and Sinigrin-6-phosphate. Sinigrin + Protein N(pi)-phospho-L-histidine <=> Sinigrin-6-phosphate + Protein histidine (R13791, EC 2.7.1.-). Catalysed by beta-glucoside PTS system EIICBA component: ACMGE9_03545, ACMGE9_09875.
* UDP-glucose <=> D-Glucose 1-phosphate. UTP + D-Glucose 1-phosphate <=> Diphosphate + UDP-glucose (R00289, EC 2.7.7.9). Catalysed by UTP--glucose-1-phosphate uridylyltransferase: galU (ACMGE9_01995).
* Enzyme N6-(dihydrolipoyl)lysine + NAD+ <=> Enzyme N6-(lipoyl)lysine + NADH + H+ (R07618, EC 1.8.1.4). Catalysed by dihydrolipoyl dehydrogenase: lpdA.

Other genes on the map
* ppdK (ACMGE9_04605): pyruvate, orthophosphate dikinase [K01006; EC 2.7.9.1]
* plsX (ACMGE9_00770): phosphate acyltransferase [K03621; EC 2.3.1.274]

This pathway is Biosynthesis of secondary metabolites - Macrococcus animalis.
KEGG pathway manm01110

Modules complete in this genome
* Cysteine biosynthesis, serine => cysteine (M00021)
* Shikimate pathway, phosphoenolpyruvate + erythrose-4P => chorismate (M00022)
* Riboflavin biosynthesis, plants and bacteria, GTP => riboflavin/FMN/FAD (M00125)
* Menaquinone biosynthesis, chorismate (+ polyprenyl-PP) => menaquinol (M00116)
* Pantothenate biosynthesis, valine/L-aspartate => pantothenate (M00119)
